# beta-Lactam resistance - Chlamydia pneumoniae AR39
KEGG pathway cpa01501
Organism: Chlamydia pneumoniae AR39 (Prokaryotes > Bacteria > Chlamydiota > Chlamydia)
Derived from the reference map by orthology, which does not show that the pathway is active here.
Class: Human Diseases > Drug resistance: antimicrobial

## Interactions and regulation (reference wiring, genes placed by orthology)
- beta-Lactam antibiotics inhibits CP_0335 [ftsI].
- beta-Lactam antibiotics indirectly activates CP_0572 [oppA] group (CP_0572 [oppA], CP_0568 [oppB], CP_0567 [oppC], CP_0565 [oppD], CP_0566 [oppF]).

## Genes
- CP_0572: peptide ABC transporter, periplasmic peptide-binding protein, putative [K15580]
- CP_0568: peptide ABC transporter, permease protein [K15581]
- CP_0567: peptide ABC transporter, permease protein [K15582]
- CP_0565: peptide ABC transporter, ATP-binding protein [K15583]
- CP_0566: peptide ABC transporter, ATP-binding protein [K10823]
- CP_0335: penicillin-binding protein [K03587; EC 3.4.16.4]
